AGORA2 Salmonella enterica subsp enterica serovar Newport str CVM N18486: Propanoate metabolism
Organism: Salmonella enterica subsp enterica serovar Newport str CVM N18486
16 reactions and 37 genes.

reaction | equation | compartment | EC | gene rule | PMID
12PPDSDH: S Propane 1 2 diol dehydratase | (S)-propane-1,2-diol => H2O + Propanal | cytosol | 4.2.1.28 | (SEEN486_RS19640 or WP_001256896.1) or (SEEN486_RS19650 or WP_001090604.1) or (SEEN486_RS19645 or WP_000405052.1) | -
2HBO: 2-Hydroxybutyrate:NAD+ Oxidoreductase | 2-Hydroxybutyrate + NAD+ <=> 2-Oxobutanoate + H+ + NADH | cytosol | 1.1.1.27 | SEEN486_RS04710 | -
OBTFL: 2-Oxobutanoate formate lyase | 2-Oxobutanoate + CoA => Formate + Propanoyl-CoA | cytosol | 2.3.1.54 | (SEEN486_RS14120 or SEEN486_RS13650 or SEEN486_RS02515 or SEEN486_RS06965) or SEEN486_RS02515 | -
MCITS: 2-Methylcitrate Synthase | H2O + Oxaloacetate + Propanoyl-CoA => 2-methylcitrate(3-) + CoA + H+ | cytosol | 2.3.3.5 | (WP_000132749.1 or SEEN486_RS11295) or SEEN486_RS07295 | -
MCITD: 2-methylcitrate dehydratase | 2-methylcitrate(3-) => (Z)-but-2-ene-1,2,3-tricarboxylate + H2O | cytosol | 4.2.1.79 | WP_000107076.1 or SEEN486_RS11300 | -
MICITD: 2-methylisocitrate dehydratase | (Z)-but-2-ene-1,2,3-tricarboxylate + H2O => (2S,3R)-3-hydroxybutane-1,2,3-tricarboxylate | cytosol | 4.2.1.99 | - | -
MCITL2: methylisocitrate lyase | (2S,3R)-3-hydroxybutane-1,2,3-tricarboxylate <=> Pyruvate + Succinate | cytosol | 4.1.3.30 | SEEN486_RS11290 or WP_000052223.1 | -
MALCOAPYRCT: Malonyl CoA pyruvate carboxytransferase | Malonyl-CoA + Pyruvate <=> Acetyl-CoA + Oxaloacetate | cytosol | - | SEEN486_RS08665 | -
PYRCT: S 2 Methyl 3 oxopropanoyl CoA pyruvate carboxyltransferase | (S)-methylmalonyl-CoA(5-) + Pyruvate <=> Oxaloacetate + Propanoyl-CoA | cytosol | - | SEEN486_RS08665 | -
PTA2: Phosphate acetyltransferase | phosphate + Propanoyl-CoA => CoA + Propanoyl phosphate | cytosol | 2.3.1.8 | SEEN486_RS21090 or WP_000086692.1 | -
PPAKr: Propionate kinase | ADP + Propanoyl phosphate <=> ATP + Propionate | cytosol | 2.7.2.1 | (SEEN486_RS02520 or SEEN486_RS21085 or WP_000095689.1) or (WP_000120647.1 or WP_001001860.1 or SEEN486_RS02520) or SEEN486_RS19725 or (SEEN486_RS02520 or WP_000120647.1 or WP_001001860.1) | -
ACCOAL: Acetate Coenzyme A Ligase (ADP-Forming) | ATP + CoA + Propionate => ADP + phosphate + Propanoyl-CoA | cytosol | 6.2.1.13 | (SEEN486_RS07760 or WP_000083877.1) and (WP_000010221.1 or SEEN486_RS11305) | -
ACS2: Acetyl Coenzyme A Synthase (Propionate) | ATP + CoA + Propionate => AMP + Propanoyl-CoA + Diphosphate | cytosol | 6.2.1.17 | WP_000010221.1 or SEEN486_RS11305 | -
3HPPD: 3-Hydroxypropionate Dehydrogenase | 3-hydroxypropionate + NAD+ <=> H+ + 3-oxopropanoate + NADH | cytosol | 1.1.1.59 | SEEN486_RS16875 | -
MMSAD5: 3-Oxopropanoate:NADP+ oxidoreductase (decarboxylating, CoA-acetylating) | CoA + 3-oxopropanoate + NADP+ <=> H+ + Malonyl-CoA + NADPH | cytosol | - | WP_001289141.1 or WP_000799940.1 or SEEN486_RS03940 | -
AACOAT: Acetoacetyl Coenzyme A:Acetate Coa-Transferase | Acetoacetate + ATP + CoA => Acetoacetyl-CoA + AMP + Diphosphate | cytosol | 6.2.1.16 | (WP_000758418.1 or SEEN486_RS18435) and unknown gene | -

Genes: SEEN486_RS19640, WP_001256896.1, SEEN486_RS19650, WP_001090604.1, SEEN486_RS19645, WP_000405052.1, SEEN486_RS04710, SEEN486_RS16875, WP_000758418.1, SEEN486_RS18435, SEEN486_RS07760, WP_000083877.1, WP_000010221.1, SEEN486_RS11305, SEEN486_RS08665, WP_000107076.1, SEEN486_RS11300, SEEN486_RS11290, WP_000052223.1, WP_000132749.1, SEEN486_RS11295, SEEN486_RS07295, WP_001289141.1, WP_000799940.1, SEEN486_RS03940, SEEN486_RS14120, SEEN486_RS13650, SEEN486_RS02515, SEEN486_RS06965, SEEN486_RS02520, SEEN486_RS21085, WP_000095689.1, WP_000120647.1, WP_001001860.1, SEEN486_RS19725, SEEN486_RS21090, WP_000086692.1